One subsystem of Gut microbiome atlas model msp_0030, a genome-scale metabolic model of Klebsiella pneumoniae (metagenomic species pangenome msp_0030): 21 reactions.
The model file names no subsystems; reactions are grouped by the subsystem or pathway that their identifiers have in BiGG, VMH, KEGG or MetaCyc, so a group may be only a fragment of its pathway.

1. 2,5-dioxopentanoate:NADP+ 5-oxidoreductase, EC 1.2.1.26
   H2O + NADP + 2,5-Dioxopentanoate → NADPH + 2-Oxoglutarate + 2 H+  (cytosol)

2. UTP:alpha-D-glucose-1-phosphate uridylyltransferase, EC 2.7.7.9
   UTP + Glucose-1-phosphate ⇌ PPi + UDP-glucose  (cytosol)

3. UDPglucose:NAD+ oxidoreductase, EC 1.1.1.22
   H2O + 2 NAD + UDP-glucose → 2 NADH + 3 H+ + UDPglucuronate  (cytosol)

4. D-xylose:NAD+ 1-oxidoreductase, EC 1.1.1.175, 1.1.1.121
   NAD + Xylose ⇌ NADH + H+ + D-Xylonolactone  (cytosol)

5. D-xylose:NADP+ 1-oxidoreductase, EC 1.1.1.179
   NADP + Xylose ⇌ NADPH + H+ + D-Xylonolactone  (cytosol)

6. D-Altronate hydro-lyase, EC 4.2.1.7
   D-Altronate → H2O + 2-keto-3-deoxygluconate  (cytosol)

7. ATP:D-xylulose 5-phosphotransferase, EC 2.7.1.17
   ATP + D-Lyxulose → ADP + D-Xylulose5-phosphate  (cytosol)

8. L-ribulose-5-phosphate 4-epimerase, EC 5.1.3.4
   L-ribulose-5-phosphate ⇌ D-Xylulose5-phosphate  (cytosol)

9. ATP:L-rhamnulose 1-phosphotransferase, EC 2.7.1.5
   ATP + L-Lyxulose ⇌ ADP + L-Xylulose 1-phosphate  (cytosol)

10. L-Xylulose 1-phosphate lactaldehyde-lyase, EC 4.1.2.19
   L-Xylulose 1-phosphate → Glycerone-phosphate + Glycolaldehyde  (cytosol)

11. D-Mannonate:NAD+ 5-oxidoreductase, EC 1.1.1.57
   NAD + D-Mannonate ⇌ NADH + H+ + D-Fructuronate  (cytosol)

12. D-Glucuronate ketol-isomerase, EC 5.3.1.12
   Glucuronate ⇌ D-Fructuronate  (cytosol)

13. D-Altronate:NAD+ 3-oxidoreductase, EC 1.1.1.58
   NAD + D-Altronate ⇌ NADH + H+ + D-Tagaturonate  (cytosol)

14. D-Galacturonate ketol-isomerase, EC 5.3.1.12
   D-Galacturonate ⇌ D-Tagaturonate  (cytosol)

15. CTP:D-ribitol-5-phosphate cytidylyltransferase, EC 2.7.7.40
   CTP + Ribitol 5-phosphate ⇌ PPi + CDP-ribitol  (cytosol)

16. 4-(4-Deoxy-alpha-D-gluc-4-enuronosyl)-D-galacturonate lyase, EC 4.2.2.6
   4-(4-Deoxy-alpha-D-gluc-4-enuronosyl)-D-galacturonate → 2 5-Dehydro-4-deoxy-D-glucuronate  (cytosol)

17. 5-Dehydro-4-deoxy-D-glucuronate ketol-isomerase, EC 5.3.1.17
   5-Dehydro-4-deoxy-D-glucuronate ⇌ 2,5-Diketo-3-deoxy-D-gluconate  (cytosol)

18. 2-Dehydro-3-deoxy-D-gluconate:NAD+ 5-oxidoreductase, EC 1.1.1.125, 1.1.1.127
   NADH + H+ + 2,5-Diketo-3-deoxy-D-gluconate → NAD + 2-keto-3-deoxygluconate  (cytosol)

19. D-mannonate hydro-lyase, EC 4.2.1.8
   D-Mannonate → H2O + 2-keto-3-deoxygluconate  (cytosol)

20. rxn05122, EC 3.2.1.67
   H2O + Digalacturonate → 2 D-Galacturonate  (cytosol)

21. beta-D-Glucuronoside glucuronosohydrolase, EC 3.2.1.31
   H2O + Glucuronide → Alcohol + Glucuronate  (cytosol)

Subsystem: Pentose and glucuronate interconversions